One subsystem of Path2Models BMID000000141623, a genome-scale metabolic model of Halorubrum lacusprofundi (strain ATCC 49239 / DSM 5036 / JCM 8891 / ACAM 34): 29 reactions and 39 genes.
The model assigns no subsystems; reactions are grouped by the KEGG pathway of their KEGG reaction, so a group may be only a fragment of its pathway. Arrows are two-way because the pipeline did not curate directions.

reaction | equation | compartment | EC | gene rule | PMID
L-serine hydro-lyase [adding 1-C-(indol-3-yl)glycerol 3-phosphate; L-tryptophan and glyceraldehyde-3-phosphate-forming] | H2O + D-glyceraldehyde 3-phosphate + L-tryptophan zwitterion <=> L-serine + (1S,2R)-1-C-(indol-3-yl)glycerol 3-phosphate(2-) | intracellular | 4.2.1.20 | trpB or trpA or MetaCyc_GIWW_1298_MONOMER or MetaCyc_GIWW_1299_MONOMER | -
(1S,2R)-1-C-(indol-3-yl)glycerol 3-phosphate D-glyceraldehyde-3-phosphate-lyase | indole + D-glyceraldehyde 3-phosphate <=> (1S,2R)-1-C-(indol-3-yl)glycerol 3-phosphate(2-) | intracellular | 4.1.2.8, 4.2.1.20 | trpA or MetaCyc_GIWW_1298_MONOMER or MetaCyc_GIWW_1299_MONOMER | -
1-(2-Carboxyphenylamino)-1-deoxy-D-ribulose-5-phosphate carboxy-lyase(cyclizing) | H(+) + 1-(2-carboxylatophenylamino)-1-deoxy-D-ribulose 5-phosphate(3-) <=> CO(2) + H2O + (1S,2R)-1-C-(indol-3-yl)glycerol 3-phosphate(2-) | intracellular | 4.1.1.48 | trpC or MetaCyc_GIWW_1297_MONOMER | -
prephenate hydro-lyase (decarboxylating; phenylpyruvate-forming) | H(+) + prephenate <=> CO(2) + H2O + keto-phenylpyruvate | intracellular | 1.3.1.12, 4.2.1.51, 4.2.1.91 | pheA or MetaCyc_GIWW_274_MONOMER | -
L-arogenate hydro-lyase (decarboxylating; L-phenylalanine-forming) | H(+) + L-arogenate(1-) <=> CO(2) + H2O + L-phenylalanine | intracellular | 4.2.1.51, 4.2.1.91 | pheA | -
Prephenate:NAD+ oxidoreductase(decarboxylating) | prephenate + NAD(+) <=> NADH(2-) + CO(2) + 3-(4-hydroxyphenyl)pyruvate | intracellular | 1.3.1.12, 1.3.1.43, 1.3.1.52 | HLAC_RS08835 or MetaCyc_GIWW_1821_MONOMER | -
L-tyrosine:2-oxoglutarate aminotransferase | 2-oxoglutarate + L-tyrosine zwitterion <=> 3-(4-hydroxyphenyl)pyruvate + L-glutamate | intracellular | 2.6.1.1, 2.6.1.5, 2.6.1.57, 2.6.1.9 | HLAC_RS04120 or HLAC_RS06915 or hisC | -
Prephenate:NADP+ oxidoreductase(decarboxylating) | CO(2) + 3-(4-hydroxyphenyl)pyruvate + NADPH <=> NADP(+) + prephenate | intracellular | 1.3.1.13, 1.3.1.43 | HLAC_RS08835 or MetaCyc_GIWW_1821_MONOMER | -
Shikimate:NADP+ 3-oxidoreductase | H(+) + NADPH + 3-Dehydroshikimate <=> NADP(+) + shikimate | intracellular | 1.1.1.25, 1.1.1.282 | HLAC_RS02265 or MetaCyc_GIWW_471_MONOMER | -
ATP:shikimate 3-phosphotransferase | H(+) + 3-phosphoshikimate + ADP <=> ATP + shikimate | intracellular | 2.7.1.71 | HLAC_RS09325 or MetaCyc_GIWW_1923_MONOMER | -
Shikimate:pyrroloquinoline-quinone 3-oxidoreductase | 3-Dehydroshikimate + pyrroloquinoline quinol(3-) <=> pyrroloquinoline quinone + shikimate | intracellular | 1.1.5.8, 1.1.99.25 | HLAC_RS02265 | -
shikimate:NAD+ 3-oxidoreductase | H(+) + NADH(2-) + 3-Dehydroshikimate <=> shikimate + NAD(+) | intracellular | 1.1.1.-, 1.1.1.25, 1.1.1.282 | HLAC_RS02265 | -
R08569 | H2O + 2-amino-2,3,7-trideoxy-D-lyxo-hept-6-ulosonate + NAD(+) <=> H(+) + NADH(2-) + NH4(+) + (-)-3-dehydroquinate | intracellular | 1.4.1.-, 1.4.1.24 | HLAC_RS06335 | -
3-Dehydroquinate hydro-lyase | H2O + 3-Dehydroshikimate <=> (-)-3-dehydroquinate | intracellular | 4.2.1.10 | HLAC_RS02980 or MetaCyc_GIWW_617_MONOMER | -
2-Dehydro-3-deoxy-D-arabino-heptonate 7-phosphate phosphate-lyase (cyclyzing) | (-)-3-dehydroquinate + phosphate <=> 7-phospho-2-dehydro-3-deoxy-D-arabino-heptonate | intracellular | 4.2.3.4, 4.6.1.3 | MetaCyc_GIWW_1303_MONOMER | -
L-phenylalanine:NAD+ oxidoreductase (deaminating) | H2O + NAD(+) + L-phenylalanine <=> H(+) + NADH(2-) + NH4(+) + keto-phenylpyruvate | intracellular | 1.4.1.20, 1.4.1.9 | HLAC_RS04120 or hisC or HLAC_RS06915 | -
chorismate pyruvate-lyase (amino-accepting; anthranilate-forming) | H(+) + anthranilate + H2O + pyruvate <=> NH4(+) + chorismate(2-) | intracellular | 4.1.3.27 | HLAC_RS02280 or HLAC_RS02285 or trpE or trpG | -
5-O-(1-Carboxyvinyl)-3-phosphoshikimate phosphate-lyase (chorismate-forming) | chorismate(2-) + phosphate <=> 5-O-(1-carboxylatovinyl)-3-phosphonatoshikimate | intracellular | 4.2.3.5 | aroC or MetaCyc_GIWW_1139_MONOMER | -
Phosphoenolpyruvate:3-phosphoshikimate 5-O-(1-carboxyvinyl)-transferase | 3-phosphoshikimate + phosphoenolpyruvate <=> 5-O-(1-carboxylatovinyl)-3-phosphonatoshikimate + phosphate | intracellular | 2.5.1.19 | aroA or MetaCyc_GIWW_704_MONOMER | -
Chorismate pyruvate-lyase (amino-accepting) | H(+) + anthranilate + pyruvate + L-glutamate <=> chorismate(2-) + L-glutamine zwitterion | intracellular | 4.1.3.27 | HLAC_RS02280 or HLAC_RS02285 or trpE or trpG or MetaCyc_GIWW_1989_MONOMER | -
Chorismate pyruvatemutase | chorismate(2-) <=> prephenate | intracellular | 5.4.99.5 | HLAC_RS09320 or MetaCyc_GIWW_1922_MONOMER | -
L-Phenylalanine:oxygen oxidoreductase (deaminating) | H2O + dioxygen + L-phenylalanine <=> NH4(+) + keto-phenylpyruvate + hydrogen peroxide | intracellular | 1.4.3.2 | HLAC_RS04120 or hisC or HLAC_RS06915 | -
L-Tyrosine:oxygen oxidoreductase (deaminating) | H(+) + H2O + dioxygen + L-tyrosine zwitterion <=> H(+) + NH4(+) + 3-(4-hydroxyphenyl)pyruvate + hydrogen peroxide | intracellular | 1.4.3.2 | HLAC_RS04120 or hisC or HLAC_RS06915 | -
L-tyrosine:pyruvate aminotransferase | pyruvate + L-tyrosine zwitterion <=> 3-(4-hydroxyphenyl)pyruvate + L-alanine zwitterion | intracellular | 2.6.1.58 | HLAC_RS04120 or hisC or HLAC_RS06915 | -
L-phenylalanine:pyruvate aminotransferase | pyruvate + L-phenylalanine <=> keto-phenylpyruvate + L-alanine zwitterion | intracellular | 2.6.1.58 | HLAC_RS04120 or hisC or HLAC_RS06915 | -
L-Phenylalanine:2-oxoglutarate aminotransferase | 2-oxoglutarate + L-phenylalanine <=> keto-phenylpyruvate + L-glutamate | intracellular | 2.6.1.1, 2.6.1.24, 2.6.1.42, 2.6.1.5, 2.6.1.57, 2.6.1.58, 2.6.1.60, 2.6.1.7, 2.6.1.9 | hisC or HLAC_RS04120 or HLAC_RS06915 or MetaCyc_GIWW_852_MONOMER | -
L-serine hydro-lyase (adding indole; L-tryptophan-forming) | H2O + L-tryptophan zwitterion <=> indole + L-serine | intracellular | 4.2.1.122, 4.2.1.20 | trpB or trpA or MetaCyc_GIWW_1298_MONOMER or MetaCyc_GIWW_1299_MONOMER | -
N-(5-Phospho-D-ribosyl)anthranilate:pyrophosphate phosphoribosyl-transferase | anthranilate + 5-phosphoribosyl diphosphate <=> diphosphate(3-) + N-(5-phosphonato-beta-D-ribosyl)anthranilate | intracellular | 2.4.2.18 | HLAC_RS00445 or trpD or MetaCyc_GIWW_95_MONOMER or MetaCyc_GIWW_1987_MONOMER | -
N-(5-Phospho-beta-D-ribosyl)anthranilate ketol-isomerase | N-(5-phosphonato-beta-D-ribosyl)anthranilate <=> 1-(2-carboxylatophenylamino)-1-deoxy-D-ribulose 5-phosphate(3-) | intracellular | 5.3.1.24 | HLAC_RS09645 or MetaCyc_GIWW_1988_MONOMER | -

Subsystem: Phenylalanine, tyrosine and tryptophan biosynthesis